A KEGG organism pathway
Organism: Corynebacterium wankanglinii (Prokaryotes > Bacteria > Actinomycetota > Corynebacterium) (part 1 of 2)
Genes are placed on KEGG's reference pathway by orthology. The organism may not use every step.

[Reaction sequence 1]
Step 1: Chorismate <=> Anthranilate. Chorismate + Ammonia <=> Anthranilate + Pyruvate + H2O (R00985, EC 4.1.3.27). Catalysed by anthranilate synthase component I: IA203_00500; anthranilate synthase component II: IA203_00505. Alternatively: Chorismate + L-Glutamine <=> Anthranilate + Pyruvate + L-Glutamate (R00986, EC 4.1.3.27). Catalysed by anthranilate synthase component I: IA203_00500; anthranilate synthase component II: IA203_00505.
Step 2: Anthranilate <=> N-(5-Phospho-D-ribosyl)anthranilate. N-(5-Phospho-D-ribosyl)anthranilate + Diphosphate <=> Anthranilate + 5-Phospho-alpha-D-ribose 1-diphosphate (R01073, EC 2.4.2.18). Catalysed by anthranilate phosphoribosyltransferase: trpD (IA203_00510).
Step 3: N-(5-Phospho-D-ribosyl)anthranilate <=> 1-(2-Carboxyphenylamino)-1-deoxy-D-ribulose 5-phosphate (R03509, EC 5.3.1.24). Catalysed by indole-3-glycerol phosphate synthase / phosphoribosylanthranilate isomerase: trpCF (IA203_00515).
Step 4: 1-(2-Carboxyphenylamino)-1-deoxy-D-ribulose 5-phosphate <=> Indoleglycerol phosphate. 1-(2-Carboxyphenylamino)-1-deoxy-D-ribulose 5-phosphate <=> Indoleglycerol phosphate + CO2 + H2O (R03508, EC 4.1.1.48). Catalysed by indole-3-glycerol phosphate synthase: IA203_07995; indole-3-glycerol phosphate synthase / phosphoribosylanthranilate isomerase: trpCF.
Step 5: Indoleglycerol phosphate <=> L-Tryptophan. L-Serine + Indoleglycerol phosphate <=> L-Tryptophan + D-Glyceraldehyde 3-phosphate + H2O (R02722, EC 4.2.1.20). Catalysed by tryptophan synthase alpha chain: trpA (IA203_00525); tryptophan synthase beta chain: trpB (IA203_00520).

[Reaction sequence 2]
Step 1: 3-Methyl-2-oxobutanoic acid + Acetyl-CoA <=> alpha-Isopropylmalate. alpha-Isopropylmalate + CoA <=> Acetyl-CoA + 3-Methyl-2-oxobutanoic acid + H2O (R01213, EC 2.3.3.13). Catalysed by 2-isopropylmalate synthase: leuA (IA203_01340).
Step 2: alpha-Isopropylmalate <=> (2R,3S)-3-Isopropylmalate. alpha-Isopropylmalate <=> 2-Isopropylmaleate + H2O (R03968, EC 4.2.1.33). Catalysed by 3-isopropylmalate/(R)-2-methylmalate dehydratase large subunit: leuC (IA203_05865); 3-isopropylmalate/(R)-2-methylmalate dehydratase small subunit: leuD (IA203_05870). Then: (2R,3S)-3-Isopropylmalate <=> 2-Isopropylmaleate + H2O (R04001, EC 4.2.1.33). Catalysed by 3-isopropylmalate/(R)-2-methylmalate dehydratase large subunit: leuC; 3-isopropylmalate/(R)-2-methylmalate dehydratase small subunit: leuD.
Step 3: (2R,3S)-3-Isopropylmalate => 4-Methyl-2-oxopentanoate. (2R,3S)-3-Isopropylmalate + NAD+ <=> (2S)-2-Isopropyl-3-oxosuccinate + NADH + H+ (R04426, EC 1.1.1.85). Catalysed by 3-isopropylmalate dehydrogenase: IA203_05740. Then: 4-Methyl-2-oxopentanoate + CO2 <=> (2S)-2-Isopropyl-3-oxosuccinate (R01652). Non-enzymatic.

[Reaction sequence 3 (genes listed for only part of it)]
Step 1: L-Glutamate <=> L-Glutamyl-tRNA(Glu). tRNA(Glu) + L-Glutamate + ATP <=> L-Glutamyl-tRNA(Glu) + Diphosphate + AMP (R05578, EC 6.1.1.17). Catalysed by glutamyl-tRNA synthetase: gluQRS (IA203_01265), IA203_05770.
Step 2: L-Glutamyl-tRNA(Glu) <=> (S)-4-Amino-5-oxopentanoate. L-Glutamyl-tRNA(Glu) + NADPH + H+ <=> (S)-4-Amino-5-oxopentanoate + tRNA(Glu) + NADP+ (R04109, EC 1.2.1.70). Catalysed by glutamyl-tRNA reductase: IA203_01870.
Step 3: (S)-4-Amino-5-oxopentanoate <=> 5-Aminolevulinate. 5-Aminolevulinate <=> (S)-4-Amino-5-oxopentanoate (R02272, EC 5.4.3.8). Catalysed by glutamate-1-semialdehyde 2,1-aminomutase: hemL (IA203_01925).
Step 4: 5-Aminolevulinate <=> Porphobilinogen. 2 5-Aminolevulinate <=> Porphobilinogen + 2 H2O (R00036, EC 4.2.1.24). Catalysed by porphobilinogen synthase: hemB (IA203_01885).
Step 5: Porphobilinogen <=> Hydroxymethylbilane. 4 Porphobilinogen + H2O <=> Hydroxymethylbilane + 4 Ammonia (R00084, EC 2.5.1.61). Catalysed by hydroxymethylbilane synthase: hemC (IA203_01875).
Step 6: Hydroxymethylbilane <=> Uroporphyrinogen III. Hydroxymethylbilane <=> Uroporphyrinogen III + H2O (R03165, EC 4.2.1.75). Catalysed by uroporphyrinogen III methyltransferase / synthase: IA203_01880.
Step 7: Uroporphyrinogen III <=> Coproporphyrinogen III. Uroporphyrinogen III <=> Coproporphyrinogen III + 4 CO2 (R03197, EC 4.1.1.37). Catalysed by uroporphyrinogen decarboxylase: hemE (IA203_01905).
Step 8: Coproporphyrinogen III <=> Protoporphyrinogen IX. Reaction R03220 or R06895. No gene is listed for this step.
Step 9: Protoporphyrinogen IX <=> Protoporphyrin. Protoporphyrinogen IX + 3 Oxygen <=> Protoporphyrin + 3 Hydrogen peroxide (R03222, EC 1.3.3.4). Catalysed by protoporphyrinogen/coproporphyrinogen III oxidase: IA203_01910.
Step 10: Protoporphyrin <=> Heme. Protoporphyrin + Fe2+ <=> Heme + 2 H+ (R00310, EC 4.98.1.1). Catalysed by protoporphyrin/coproporphyrin ferrochelatase: IA203_06675.

[Reaction sequence 4 (genes listed for only part of it)]
Step 1: Chorismate <=> Isochorismate (R01717, EC 5.4.4.2). Catalysed by isochorismate synthase: IA203_05760.
Step 2: Isochorismate <=> 2-Succinyl-5-enolpyruvyl-6-hydroxy-3-cyclohexene-1-carboxylate. Isochorismate + 2-Oxoglutarate <=> 2-Succinyl-5-enolpyruvyl-6-hydroxy-3-cyclohexene-1-carboxylate + CO2 (R08165, EC 2.2.1.9). Catalysed by 2-succinyl-5-enolpyruvyl-6-hydroxy-3-cyclohexene-1-carboxylate synthase: IA203_02145.
Step 3: 2-Succinyl-5-enolpyruvyl-6-hydroxy-3-cyclohexene-1-carboxylate <=> (1R,6R)-6-Hydroxy-2-succinylcyclohexa-2,4-diene-1-carboxylate. Reaction R08166. No gene is listed for this step.
Step 4: (1R,6R)-6-Hydroxy-2-succinylcyclohexa-2,4-diene-1-carboxylate <=> 2-Succinylbenzoate. 2-Succinylbenzoate + H2O <=> (1R,6R)-6-Hydroxy-2-succinylcyclohexa-2,4-diene-1-carboxylate (R04031, EC 4.2.1.113). Catalysed by o-succinylbenzoate synthase: IA203_02130.
Step 5: 2-Succinylbenzoate <=> 2-Succinylbenzoyl-CoA. ATP + 2-Succinylbenzoate + CoA <=> AMP + Diphosphate + 2-Succinylbenzoyl-CoA (R04030, EC 6.2.1.26). Catalysed by o-succinylbenzoate---CoA ligase: IA203_02055, IA203_02065.
Step 6: 2-Succinylbenzoyl-CoA <=> 1,4-Dihydroxy-2-naphthoyl-CoA. 2-Succinylbenzoyl-CoA <=> 1,4-Dihydroxy-2-naphthoyl-CoA + H2O (R07263, EC 4.1.3.36). Catalysed by naphthoate synthase: IA203_02110.
Step 7: 1,4-Dihydroxy-2-naphthoyl-CoA <=> 1,4-Dihydroxy-2-naphthoate. Reaction R07262. No gene is listed for this step.
Step 8: 1,4-Dihydroxy-2-naphthoate + all-trans-Polyprenyl diphosphate <=> Demethylmenaquinol. all-trans-Polyprenyl diphosphate + 1,4-Dihydroxy-2-naphthoate <=> Demethylmenaquinol + Diphosphate + CO2 (R10757, EC 2.5.1.74). Catalysed by 1,4-dihydroxy-2-naphthoate polyprenyltransferase: IA203_01995.
Step 9: Demethylmenaquinol <=> Menaquinol. Demethylmenaquinol + S-Adenosyl-L-methionine <=> Menaquinol + S-Adenosyl-L-homocysteine (R09736, EC 2.1.1.163). Catalysed by demethylmenaquinone methyltransferase / 2-methoxy-6-polyprenyl-1,4-benzoquinol methylase: IA203_02190.

[Reaction sequence 5 (genes listed for only part of it)]
Step 1: Pyruvate <=> (S)-2-Acetolactate. (S)-2-Acetolactate + CO2 <=> 2 Pyruvate (R00226, EC 2.2.1.6). Catalysed by acetolactate synthase I/II/III large subunit: IA203_05700; acetolactate synthase I/III small subunit: ilvN (IA203_05705).
Step 2: (S)-2-Acetolactate <=> 3-Hydroxy-3-methyl-2-oxobutanoic acid (R05071, EC 1.1.1.86). Catalysed by ketol-acid reductoisomerase: ilvC (IA203_05710).
Step 3: 3-Hydroxy-3-methyl-2-oxobutanoic acid <=> (R)-2,3-Dihydroxy-3-methylbutanoate. (R)-2,3-Dihydroxy-3-methylbutanoate + NADP+ <=> 3-Hydroxy-3-methyl-2-oxobutanoic acid + NADPH + H+ (R04440, EC 1.1.1.86). Catalysed by ketol-acid reductoisomerase: ilvC.
- Alternative to steps 2-3: (S)-2-Acetolactate => (R)-2,3-Dihydroxy-3-methylbutanoate. (R)-2,3-Dihydroxy-3-methylbutanoate + NADP+ <=> (S)-2-Acetolactate + NADPH + H+ (R04439, EC 1.1.1.86). Catalysed by ketol-acid reductoisomerase: ilvC.
Step 4: (R)-2,3-Dihydroxy-3-methylbutanoate <=> 3-Methyl-2-oxobutanoic acid. Reaction R04441. No gene is listed for this step.
Step 5: 3-Methyl-2-oxobutanoic acid <=> L-Valine. Reaction R01214. No gene is listed for this step.
Step 6: New starting compound: 2-Oxobutanoate <=> (S)-2-Aceto-2-hydroxybutanoate. Pyruvate + 2-Oxobutanoate <=> (S)-2-Aceto-2-hydroxybutanoate + CO2 (R08648, EC 2.2.1.6). Catalysed by acetolactate synthase I/II/III large subunit: IA203_05700; acetolactate synthase I/III small subunit: ilvN.
Step 7: (S)-2-Aceto-2-hydroxybutanoate <=> (R)-3-Hydroxy-3-methyl-2-oxopentanoate (R05069, EC 1.1.1.86). Catalysed by ketol-acid reductoisomerase: ilvC.
Step 8: (R)-3-Hydroxy-3-methyl-2-oxopentanoate <=> (R)-2,3-Dihydroxy-3-methylpentanoate. (R)-2,3-Dihydroxy-3-methylpentanoate + NADP+ <=> (R)-3-Hydroxy-3-methyl-2-oxopentanoate + NADPH + H+ (R05068, EC 1.1.1.86). Catalysed by ketol-acid reductoisomerase: ilvC.
Step 9: (R)-2,3-Dihydroxy-3-methylpentanoate <=> (S)-3-Methyl-2-oxopentanoic acid. Reaction R05070. No gene is listed for this step.
Step 10: (S)-3-Methyl-2-oxopentanoic acid <=> L-Isoleucine. Reaction R02199. No gene is listed for this step.

[Reaction sequence 6 (genes listed for only part of it)]
Step 1: Phosphoenolpyruvate + D-Erythrose 4-phosphate <=> 2-Dehydro-3-deoxy-D-arabino-heptonate 7-phosphate. Phosphoenolpyruvate + D-Erythrose 4-phosphate + H2O <=> 2-Dehydro-3-deoxy-D-arabino-heptonate 7-phosphate + Orthophosphate (R01826, EC 2.5.1.54). Catalysed by 3-deoxy-7-phosphoheptulonate synthase: IA203_08290.
Step 2: 2-Dehydro-3-deoxy-D-arabino-heptonate 7-phosphate <=> 3-Dehydroquinate. 2-Dehydro-3-deoxy-D-arabino-heptonate 7-phosphate <=> 3-Dehydroquinate + Orthophosphate (R03083, EC 4.2.3.4). Catalysed by 3-dehydroquinate synthase: IA203_07020.
Step 3: 3-Dehydroquinate <=> 3-Dehydroshikimate. 3-Dehydroquinate <=> 3-Dehydroshikimate + H2O (R03084, EC 4.2.1.10). Catalysed by 3-dehydroquinate dehydratase II: aroQ (IA203_07015).
Step 4: 3-Dehydroshikimate <=> Shikimate. Reaction R02413. No gene is listed for this step.
Step 5: Shikimate <=> Shikimate 3-phosphate. ATP + Shikimate <=> ADP + Shikimate 3-phosphate (R02412, EC 2.7.1.71). Catalysed by shikimate kinase: IA203_07025.
Step 6: Shikimate 3-phosphate <=> 5-O-(1-Carboxyvinyl)-3-phosphoshikimate. Phosphoenolpyruvate + Shikimate 3-phosphate <=> Orthophosphate + 5-O-(1-Carboxyvinyl)-3-phosphoshikimate (R03460, EC 2.5.1.19). Catalysed by 3-phosphoshikimate 1-carboxyvinyltransferase: aroA (IA203_03210).
Step 7: 5-O-(1-Carboxyvinyl)-3-phosphoshikimate <=> Chorismate. 5-O-(1-Carboxyvinyl)-3-phosphoshikimate <=> Chorismate + Orthophosphate (R01714, EC 4.2.3.5). Catalysed by chorismate synthase: aroC (IA203_07030).

[Reaction sequence 7 (genes listed for only part of it)]
Step 1: L-Aspartate <=> 4-Phospho-L-aspartate. ATP + L-Aspartate <=> ADP + 4-Phospho-L-aspartate (R00480, EC 2.7.2.4). Catalysed by aspartate kinase: IA203_01350.
Step 2: 4-Phospho-L-aspartate <=> L-Aspartate 4-semialdehyde. L-Aspartate 4-semialdehyde + Orthophosphate + NADP+ <=> 4-Phospho-L-aspartate + NADPH + H+ (R02291, EC 1.2.1.11). Catalysed by aspartate-semialdehyde dehydrogenase: IA203_01355.
Step 3: L-Aspartate 4-semialdehyde <=> (2S,4S)-4-Hydroxy-2,3,4,5-tetrahydrodipicolinate. L-Aspartate 4-semialdehyde + Pyruvate <=> (2S,4S)-4-Hydroxy-2,3,4,5-tetrahydrodipicolinate + H2O (R10147, EC 4.3.3.7). Catalysed by 4-hydroxy-tetrahydrodipicolinate synthase: dapA (IA203_07565).
Step 4: (2S,4S)-4-Hydroxy-2,3,4,5-tetrahydrodipicolinate <=> 2,3,4,5-Tetrahydrodipicolinate. 2,3,4,5-Tetrahydrodipicolinate + NAD+ + H2O <=> (2S,4S)-4-Hydroxy-2,3,4,5-tetrahydrodipicolinate + NADH + H+ (R04198, EC 1.17.1.8). Catalysed by 4-hydroxy-tetrahydrodipicolinate reductase: IA203_07575. Alternatively: 2,3,4,5-Tetrahydrodipicolinate + NADP+ + H2O <=> (2S,4S)-4-Hydroxy-2,3,4,5-tetrahydrodipicolinate + NADPH + H+ (R04199, EC 1.17.1.8). Catalysed by 4-hydroxy-tetrahydrodipicolinate reductase: IA203_07575.
Step 5: 2,3,4,5-Tetrahydrodipicolinate <=> LL-2,6-Diaminoheptanedioate. Reaction R07613. No gene is listed for this step.
Step 6: LL-2,6-Diaminoheptanedioate <=> meso-2,6-Diaminoheptanedioate. Reaction R02735. No gene is listed for this step.
Step 7: meso-2,6-Diaminoheptanedioate <=> L-Lysine. Reaction R00451. No gene is listed for this step.

[Reaction sequence 8 (genes listed for only part of it)]
Step 1: L-Aspartate <=> 4-Phospho-L-aspartate. Reaction R00480 (IA203_01350), as in step 1 of reaction sequence 7.
Step 2: 4-Phospho-L-aspartate <=> L-Aspartate 4-semialdehyde. Reaction R02291 (IA203_01355), as in step 2 of reaction sequence 7.
Step 3: L-Aspartate 4-semialdehyde <=> L-Homoserine. L-Homoserine + NAD+ <=> L-Aspartate 4-semialdehyde + NADH + H+ (R01773, EC 1.1.1.3). Catalysed by homoserine dehydrogenase: IA203_05375. Alternatively: L-Homoserine + NADP+ <=> L-Aspartate 4-semialdehyde + NADPH + H+ (R01775, EC 1.1.1.3). Catalysed by homoserine dehydrogenase: IA203_05375.
Step 4: L-Homoserine <=> O-Phospho-L-homoserine. ATP + L-Homoserine <=> ADP + O-Phospho-L-homoserine (R01771, EC 2.7.1.39). Catalysed by homoserine kinase: IA203_05380.
Step 5: O-Phospho-L-homoserine <=> L-Threonine. Reaction R01466. No gene is listed for this step.

[Reaction sequence 9 (genes listed for only part of it)]
Step 1: Ammonia <=> L-Glutamine. ATP + L-Glutamate + Ammonia <=> ADP + Orthophosphate + L-Glutamine (R00253, EC 6.3.1.2). Catalysed by glutamine synthetase: glnA (IA203_08450), IA203_08510.
Step 2: L-Glutamine <=> Carbamoyl phosphate. 2 ATP + L-Glutamine + HCO3- + H2O <=> 2 ADP + Orthophosphate + L-Glutamate + Carbamoyl phosphate (R00575, EC 6.3.5.5). Catalysed by carbamoyl-phosphate synthase large subunit: carB (IA203_06955); carbamoyl-phosphate synthase small subunit: carA (IA203_06960).
Step 3: Carbamoyl phosphate <=> L-Citrulline. Carbamoyl phosphate + L-Ornithine <=> Orthophosphate + L-Citrulline (R01398, EC 2.1.3.3). Catalysed by ornithine carbamoyltransferase: argF (IA203_06160).
Step 4: L-Citrulline <=> N-(L-Arginino)succinate. ATP + L-Citrulline + L-Aspartate <=> AMP + Diphosphate + N-(L-Arginino)succinate (R01954, EC 6.3.4.5). Catalysed by argininosuccinate synthase: IA203_06170.
Step 5: N-(L-Arginino)succinate <=> L-Arginine. N-(L-Arginino)succinate <=> Fumarate + L-Arginine (R01086, EC 4.3.2.1). Catalysed by argininosuccinate lyase: argH (IA203_06175).
Step 6: L-Arginine <=> CO2 + Ammonia. Reaction R13308. No gene is listed for this step.

[Reaction sequence 10 (genes listed for only part of it)]
Step 1: Acetyl-CoA + Oxaloacetate <=> Citrate. Citrate + CoA <=> Acetyl-CoA + H2O + Oxaloacetate (R00351, EC 2.3.3.1). Catalysed by citrate synthase: IA203_03770.
Step 2: Citrate <=> cis-Aconitate. Citrate <=> cis-Aconitate + H2O (R01325, EC 4.2.1.3). Catalysed by aconitate hydratase A / 2-methylisocitrate dehydratase: acnA (IA203_06690).
Step 3: cis-Aconitate <=> Isocitrate. Isocitrate <=> cis-Aconitate + H2O (R01900, EC 4.2.1.3). Catalysed by aconitate hydratase A / 2-methylisocitrate dehydratase: acnA.
Step 4: Isocitrate <=> Glyoxylate. Reaction R00479. No gene is listed for this step.
Step 5: Acetyl-CoA + Glyoxylate => (S)-Malate. Reaction R00472 or R00473 then R10612. No gene is listed for this step.
Step 6: (S)-Malate <=> Oxaloacetate. (S)-Malate + NAD+ <=> Oxaloacetate + NADH + H+ (R00342, EC 1.1.1.37). Catalysed by malate dehydrogenase: IA203_09360.

[Reaction sequence 11]
Step 1: Dimethylallyl diphosphate + Isopentenyl diphosphate <=> Geranyl diphosphate. Dimethylallyl diphosphate + Isopentenyl diphosphate <=> Diphosphate + Geranyl diphosphate (R01658, EC 2.5.1.1). Catalysed by geranylgeranyl diphosphate synthase, type I: IA203_08270.
Step 2: Geranyl diphosphate + Isopentenyl diphosphate <=> trans,trans-Farnesyl diphosphate. Geranyl diphosphate + Isopentenyl diphosphate <=> Diphosphate + trans,trans-Farnesyl diphosphate (R02003, EC 2.5.1.10). Catalysed by geranylgeranyl diphosphate synthase, type I: IA203_08270.
Step 3: trans,trans-Farnesyl diphosphate + Isopentenyl diphosphate <=> Geranylgeranyl diphosphate. trans,trans-Farnesyl diphosphate + Isopentenyl diphosphate <=> Diphosphate + Geranylgeranyl diphosphate (R02061, EC 2.5.1.29). Catalysed by geranylgeranyl diphosphate synthase, type I: IA203_08270.

[Reaction sequence 12 (genes listed for only part of it)]
Step 1: D-Glucose 1-phosphate <=> dTDP-glucose. Reaction R02328. No gene is listed for this step.
Step 2: dTDP-glucose <=> dTDP-4-oxo-6-deoxy-D-glucose. dTDP-glucose <=> dTDP-4-oxo-6-deoxy-D-glucose + H2O (R06513, EC 4.2.1.46). Catalysed by dTDP-glucose 4,6-dehydratase: rfbB (IA203_01660).
Step 3: dTDP-4-oxo-6-deoxy-D-glucose <=> dTDP-4-dehydro-beta-L-rhamnose (R06514, EC 5.1.3.13). Catalysed by dTDP-4-dehydrorhamnose 3,5-epimerase/reductase: IA203_01655.
Step 4: dTDP-4-dehydro-beta-L-rhamnose <=> dTDP-L-rhamnose. dTDP-L-rhamnose + NADP+ <=> dTDP-4-dehydro-beta-L-rhamnose + NADPH + H+ (R02777, EC 1.1.1.133). Catalysed by dTDP-4-dehydrorhamnose 3,5-epimerase/reductase: IA203_01655.

[Further reactions]
- N-(5'-Phospho-D-1'-ribulosylformimino)-5-amino-1-(5''-phospho-D-ribosyl)-4-imidazolecarboxamide <=> D-erythro-1-(Imidazol-4-yl)glycerol 3-phosphate. N-(5'-Phospho-D-1'-ribulosylformimino)-5-amino-1-(5''-phospho-D-ribosyl)-4-imidazolecarboxamide + L-Glutamine <=> D-erythro-1-(Imidazol-4-yl)glycerol 3-phosphate + 1-(5'-Phosphoribosyl)-5-amino-4-imidazolecarboxamide + L-Glutamate (R04558, EC 4.3.2.10). Catalysed by imidazole glycerol-phosphate synthase subunit HisH: IA203_08010.
- 3-(Imidazol-4-yl)-2-oxopropyl phosphate <=> L-Histidinol phosphate. L-Histidinol phosphate + 2-Oxoglutarate <=> 3-(Imidazol-4-yl)-2-oxopropyl phosphate + L-Glutamate (R03243, EC 2.6.1.9). Catalysed by histidinol-phosphate aminotransferase: hisC (IA203_04335).
- 2-Phosphoglycolate <=> Glycolate. 2-Phosphoglycolate + H2O <=> Glycolate + Orthophosphate (R01334, EC 3.1.3.18). Catalysed by phosphoglycolate phosphatase: IA203_08555.
- Hydrogen peroxide <=> Oxygen. 2 Hydrogen peroxide <=> Oxygen + 2 H2O (R00009, EC 1.11.1.6). Catalysed by catalase: IA203_03045.
- Glycine <=> Ammonia. Glycine + Tetrahydrofolate + NAD+ <=> 5,10-Methylenetetrahydrofolate + Ammonia + CO2 + NADH + H+ (R01221, EC 1.4.1.27). Catalysed by glycine cleavage system T protein (aminomethyltransferase): gcvT (IA203_08415); glycine cleavage system H protein: gcvH (IA203_08420).
- GTP <=> 2,5-Diamino-6-(5-phospho-D-ribosylamino)pyrimidin-4(3H)-one. GTP + 4 H2O <=> Formate + 2,5-Diamino-6-(5-phospho-D-ribosylamino)pyrimidin-4(3H)-one + 2 Orthophosphate (R00425, EC 3.5.4.25). Catalysed by 3,4-dihydroxy 2-butanone 4-phosphate synthase / GTP cyclohydrolase II: IA203_06875.
- 2,5-Diamino-6-(5-phospho-D-ribosylamino)pyrimidin-4(3H)-one <=> 5-Amino-6-(5'-phosphoribosylamino)uracil. 2,5-Diamino-6-(5-phospho-D-ribosylamino)pyrimidin-4(3H)-one + H2O <=> 5-Amino-6-(5'-phosphoribosylamino)uracil + Ammonia (R03459, EC 3.5.4.26). Catalysed by diaminohydroxyphosphoribosylaminopyrimidine deaminase / 5-amino-6-(5-phosphoribosylamino)uracil reductase: ribD (IA203_06885).
- 5-Amino-6-(5'-phosphoribosylamino)uracil <=> 5-Amino-6-(5'-phospho-D-ribitylamino)uracil. 5-Amino-6-(5'-phospho-D-ribitylamino)uracil + NADP+ <=> 5-Amino-6-(5'-phosphoribosylamino)uracil + NADPH + H+ (R03458, EC 1.1.1.193). Catalysed by diaminohydroxyphosphoribosylaminopyrimidine deaminase / 5-amino-6-(5-phosphoribosylamino)uracil reductase: ribD.
- D-Ribulose 5-phosphate <=> L-3,4-Dihydroxybutan-2-one 4-phosphate. D-Ribulose 5-phosphate <=> L-3,4-Dihydroxybutan-2-one 4-phosphate + Formate (R07281, EC 4.1.99.12). Catalysed by 3,4-dihydroxy 2-butanone 4-phosphate synthase / GTP cyclohydrolase II: IA203_06875.
- 5-Amino-6-(1-D-ribitylamino)uracil + L-3,4-Dihydroxybutan-2-one 4-phosphate <=> 6,7-Dimethyl-8-(D-ribityl)lumazine. 5-Amino-6-(1-D-ribitylamino)uracil + L-3,4-Dihydroxybutan-2-one 4-phosphate <=> 6,7-Dimethyl-8-(D-ribityl)lumazine + 2 H2O + Orthophosphate (R04457, EC 2.5.1.78). Catalysed by 6,7-dimethyl-8-ribityllumazine synthase: IA203_06870.
- Riboflavin <=> FMN. ATP + Riboflavin <=> ADP + FMN (R00549, EC 2.7.1.26). Catalysed by riboflavin kinase / FMN adenylyltransferase: IA203_07615.
- FMN <=> FAD. ATP + FMN <=> Diphosphate + FAD (R00161, EC 2.7.7.2). Catalysed by riboflavin kinase / FMN adenylyltransferase: IA203_07615.
- 2-Methoxy-6-all-trans-polyprenyl-1,4-benzoquinol <=> 5-Methoxy-2-methyl-3-(all-trans-polyprenyl)benzene-1,4-diol. S-Adenosyl-L-methionine + 2-Methoxy-6-all-trans-polyprenyl-1,4-benzoquinol <=> S-Adenosyl-L-homocysteine + 5-Methoxy-2-methyl-3-(all-trans-polyprenyl)benzene-1,4-diol (R09737, EC 2.1.1.201). Catalysed by demethylmenaquinone methyltransferase / 2-methoxy-6-polyprenyl-1,4-benzoquinol methylase: IA203_02190.
- D-Fructose 6-phosphate <=> D-Mannose 6-phosphate. D-Mannose 6-phosphate <=> D-Fructose 6-phosphate (R00772, EC 5.3.1.8). Catalysed by mannose-6-phosphate isomerase: manA (IA203_03140).
- D-Mannose 6-phosphate <=> D-Mannose 1-phosphate (R01818, EC 5.4.2.8). Catalysed by phosphomannomutase: IA203_03130.
- 1-Deoxy-D-xylulose 5-phosphate <=> 2-C-Methyl-D-erythritol 4-phosphate. 2-C-Methyl-D-erythritol 4-phosphate + NADP+ <=> 1-Deoxy-D-xylulose 5-phosphate + NADPH + H+ (R05688, EC 1.1.1.267). Catalysed by 1-deoxy-D-xylulose-5-phosphate reductoisomerase: IA203_07765.
- 4-(Cytidine 5'-diphospho)-2-C-methyl-D-erythritol <=> 2-Phospho-4-(cytidine 5'-diphospho)-2-C-methyl-D-erythritol. 4-(Cytidine 5'-diphospho)-2-C-methyl-D-erythritol + ATP <=> 2-Phospho-4-(cytidine 5'-diphospho)-2-C-methyl-D-erythritol + ADP (R05634, EC 2.7.1.148). Catalysed by 4-diphosphocytidyl-2-C-methyl-D-erythritol kinase: IA203_04110.
- 2-C-Methyl-D-erythritol 2,4-cyclodiphosphate <=> 1-Hydroxy-2-methyl-2-butenyl 4-diphosphate. 2-C-Methyl-D-erythritol 2,4-cyclodiphosphate + 2 Reduced ferredoxin <=> 1-Hydroxy-2-methyl-2-butenyl 4-diphosphate + H2O + 2 Oxidized ferredoxin (R08689, EC 1.17.7.1). Catalysed by (E)-4-hydroxy-3-methylbut-2-enyl-diphosphate synthase: ispG (IA203_07755).
- 2-C-Methyl-D-erythritol 2,4-cyclodiphosphate <=> 1-Hydroxy-2-methyl-2-butenyl 4-diphosphate. 1-Hydroxy-2-methyl-2-butenyl 4-diphosphate + H2O + Oxidized flavodoxin <=> 2-C-Methyl-D-erythritol 2,4-cyclodiphosphate + Reduced flavodoxin (R10859, EC 1.17.7.3). Catalysed by (E)-4-hydroxy-3-methylbut-2-enyl-diphosphate synthase: ispG.
- Uroporphyrinogen III <=> Precorrin 2. 2 S-Adenosyl-L-methionine + Uroporphyrinogen III <=> 2 S-Adenosyl-L-homocysteine + Precorrin 2 (R03194, EC 2.1.1.107). Catalysed by uroporphyrin-III C-methyltransferase: cobA (IA203_07710); uroporphyrinogen III methyltransferase / synthase: IA203_01880.

Name of this pathway: Biosynthesis of secondary metabolites - Corynebacterium wankanglinii
KEGG pathway cwk01110
Class: Pathway map
